Cardiolipin Biosynthesis CL(11:0/18:2(9Z,11Z)/i-20:0/i-20:0) (SMP0611203)

Organism: Rattus norvegicus
Category: Metabolite Pathway / Metabolic
Propagated by homology from SMP0185350

Summary
Cardiolipin (CL) is an important component of the inner mitochondrial membrane where it constitutes about 20% of the total lipid composition. It is essential for the optimal function of numerous enzymes that are involved in mitochondrial energy metabolism (Wikipedia). Cardiolipin biosynthesis occurs mainly in the mitochondria, but there also exists an alternative synthesis route for CDP-diacylglycerol that takes place in the endoplasmic reticulum. This second route may supplement this pathway. All membrane-localized enzymes are coloured dark green in the image. First, dihydroxyacetone phosphate (or glycerone phosphate) from glycolysis is used by the cytosolic enzyme glycerol-3-phosphate dehydrogenase [NAD(+)] to synthesize sn-glycerol 3-phosphate. Second, the mitochondrial outer membrane enzyme glycerol-3-phosphate acyltransferase esterifies an acyl-group to the sn-1 position of sn-glycerol 3-phosphate to form 1-acyl-sn-glycerol 3-phosphate (lysophosphatidic acid or LPA). Third, the enzyme 1-acyl-sn-glycerol-3-phosphate acyltransferase converts LPA into phosphatidic acid (PA or 1,2-diacyl-sn-glycerol 3-phosphate) by esterifying an acyl-group to the sn-2 position of the glycerol backbone. PA is then transferred to the inner mitochondrial membrane to continue cardiolipin synthesis. Fourth, magnesium-dependent phosphatidate cytidylyltransferase catalyzes the conversion of PA into CDP-diacylglycerol. Fifth, CDP-diacylglycerol--glycerol-3-phosphate 3-phosphatidyltransferase synthesizes phosphatidylglycerophosphate (PGP). Sixth, phosphatidylglycerophosphatase and protein-tyrosine phosphatase dephosphorylates PGP to form phosphatidylglycerol (PG). Last, cardiolipin synthase catalyzes the synthesis of cardiolipin by transferring a phosphatidyl group from a second CDP-diacylglycerol to PG. It requires a divalent metal cation cofactor.

References
PMID 15057822, PMID 22673903, PMID 15489334, PMID 15632090